Glycine and Serine Metabolism in Leptotrichia wadei DSM 19758
Subsystem of EMBL GEMs Leptotrichia wadei DSM 19758, a genome-scale metabolic model of Leptotrichia wadei DSM 19758. It holds 8 reactions and 8 genes.
The model file names no subsystems; reactions are grouped by the subsystem or pathway that their identifiers have in BiGG, VMH, KEGG or MetaCyc, so a group may be only a fragment of its pathway.

1. D-serine dehydrogenase (DSERDHr)
   NADP+ + D-Serine <=> 2-Aminomalonate semialdehyde + H+ + NADPH  (cytosol)
   Genes: FVE73_RS06535 [WP_018497771_1]

2. L-serine dehydrogenase (LSERDHr), EC 1.1.1.276
   NADP+ + L-Serine <=> 2-Aminomalonate semialdehyde + H+ + NADPH  (cytosol)
   Genes: FVE73_RS06535 [WP_018497771_1]

3. Glycerate kinase (GLYCK2), EC 2.7.1.31
   ATP + (R)-Glycerate => D-Glycerate 2-phosphate + ADP + H+  (cytosol)

4. Phosphoglycerate dehydrogenase (PGCD), EC 1.1.1.95
   3-Phospho-D-glycerate + NAD+ => 3-Phosphohydroxypyruvate + H+ + NADH  (cytosol)
   Genes: serA [WP_018497786_1] or FVE73_RS04920 [WP_018497936_1]

5. Phosphoserine transaminase (PSERT), EC 2.6.1.52
   3-Phosphohydroxypyruvate + L-Glutamate => 2-Oxoglutarate + O-Phospho-L-serine  (cytosol)

6. Phosphoserine phosphatase (L-serine) (PSP_L), EC 3.1.3.3
   H2O + O-Phospho-L-serine => Phosphate + L-Serine  (cytosol)
   Genes: FVE73_RS04915 [WP_018497935_1] or FVE73_RS02785 [WP_018498917_1] or FVE73_RS08630 [WP_018499686_1]

7. Glycine hydroxymethyltransferase, reversible (GHMT2r), EC 2.1.2.1
   L-Serine + 5,6,7,8-Tetrahydrofolate <=> Glycine + H2O + 5,10-Methylenetetrahydrofolate  (cytosol)
   Genes: glyA [WP_018498785_1]

8. L-serine deaminase (SERD_L), EC 4.3.1.19
   L-Serine => Ammonium + Pyruvate  (cytosol)
   Genes: ilvA [WP_026239063_1]